One subsystem of 1316412.3 (emmamglass/Bacterial_Pathogens_GENRE_Database), a genome-scale metabolic model of Streptococcus sp. HSISS3: 39 reactions and 16 genes.
The model file names no subsystems; reactions are grouped by the subsystem or pathway that their identifiers have in BiGG, VMH, KEGG or MetaCyc, so a group may be only a fragment of its pathway.
The model names genes by KEGG entries, such as sga:GALLO_0342. These are probably homologs, not this organism's own genes.

- (R)-3-Hydroxyoctanoyl-[acyl-carrier protein] ⇌ (2E)-Octenoyl-[acp] + H2O in the cytosol. Fatty-Acid Synthase (EC 2.3.1.85, 2.3.1.86, 4.2.1.58), encoded by sga:GALLO_0342 or stc:str0390.
- NAD + Octanoyl-ACP ⇌ NADH + H+ + (2E)-Octenoyl-[acp] in the cytosol. Trans Oct-2-Enoyl-[Acp] Reductase (EC 1.3.1.9, 2.3.1.86), encoded by stf:Ssal_01805.
- D-3-Hydroxyhexanoyl-[acp] ⇌ (2E)-Hexenoyl-[acp] + H2O in the cytosol. Fatty-Acid Synthase (EC 2.3.1.85, 2.3.1.86, 4.2.1.58), encoded by sga:GALLO_0342 or stc:str0390.
- NAD + Hexanoyl-ACP ⇌ NADH + H+ + (2E)-Hexenoyl-[acp] in the cytosol. Trans Hex-2-Enoyl-[Acp]-Reductase (EC 1.3.1.9, 2.3.1.86), encoded by stf:Ssal_01805.
- (R)-3-Hydroxydecanoyl-[acyl-carrier protein] ⇌ (2E)-Decenoyl-[acp] + H2O + H+ in the cytosol. Fatty-Acid Synthase (EC 2.3.1.85, 2.3.1.86, 4.2.1.58), encoded by sga:GALLO_0342 or stc:str0390.
- (2E)-Decenoyl-[acp] ⇌ cis-3-Decenoyl-[acyl-carrier protein] in the cytosol. decenoyl-[acyl-carrier-protein] delta2-trans-delta3-cis-isomerase (EC 5.3.3.14), encoded by strs:SSAL8618_02105.
- NAD + Decanoyl-ACP ⇌ NADH + 2 H+ + (2E)-Decenoyl-[acp] in the cytosol. 2enoyl-acp reductase (c10:0) (EC 1.3.1.9, 2.3.1.86), encoded by stf:Ssal_01805.
- (R)-3-Hydroxybutanoyl-[acyl-carrier protein] ⇌ But-2-enoyl-[acyl-carrier protein] + H2O in the cytosol. Crotonoyl-[Acyl-Carrier-Protein] Hydratase (EC 4.2.1.58), encoded by sga:GALLO_0342 or stc:str0390.
- NAD + Butyryl-ACP ⇌ NADH + 2 H+ + But-2-enoyl-[acyl-carrier protein] in the cytosol. 2enoyl-acp reductase (c4:0) (EC 1.3.1.9, 2.3.1.86), encoded by stf:Ssal_01805.
- D-3-Hydroxydodecanoyl-[acp] ⇌ (2E)-Dodecenoyl-[acp] + H2O in the cytosol. Fatty-Acid Synthase (EC 2.3.1.85, 2.3.1.86, 4.2.1.58), encoded by sga:GALLO_0342 or stc:str0390.
- NAD + Dodecanoyl-ACP ⇌ NADH + 2 H+ + (2E)-Dodecenoyl-[acp] in the cytosol. Trans Dodec-2-Enoyl-[Acp] Reductase (EC 1.3.1.9, 2.3.1.86), encoded by stf:Ssal_01805.
- HMA ⇌ (2E)-Tetradecenoyl-[acp] + H2O in the cytosol. Fatty-Acid Synthase (EC 2.3.1.85, 2.3.1.86, 4.2.1.59), encoded by sga:GALLO_0342 or stc:str0390.
- NAD + Myristoyl-ACP ⇌ NADH + 2 H+ + (2E)-Tetradecenoyl-[acp] in the cytosol. C-acyltransferase(decarboxylating, oxoacyl- and enoyl-reducing) (EC 1.3.1.9, 2.3.1.86), encoded by stf:Ssal_01805.
- R-3-hydroxypalmitoyl-acyl-carrierprotein- + 2 H+ ⇌ (2E)-Hexadecenoyl-[acp] + H2O in the cytosol. Fatty-Acid Synthase (EC 2.3.1.85, 2.3.1.86, 4.2.1.61), encoded by sga:GALLO_0342 or stc:str0390.
- NAD + hexadecanoyl-acp ⇌ NADH + H+ + (2E)-Hexadecenoyl-[acp] in the cytosol. 2enoyl-acp reductase (c16:0) (EC 1.3.1.9, 2.3.1.86), encoded by stf:Ssal_01805.
- NADP + 2 H+ + R-3-hydroxypalmitoyl-acyl-carrierprotein- ⇌ 3-oxohexadecanoyl-acp + NADPH in the cytosol. (3R)-3-Hydroxypalmitoyl-[acyl-carrier-protein]:NADP+ oxidoreductase (EC 1.1.1.100, 2.3.1.85, 2.3.1.86), encoded by mro:MROS_1987 or ssr:SALIVB_0390 or dwd:DSCW_59070.
- Myristoyl-ACP + Malonyl-acyl-carrierprotein- ⇌ CO2 + 3-oxohexadecanoyl-acp + ACP in the cytosol. 3-oxoacyl-[acyl-carrier-protein] synthase (EC 2.3.1.179, 2.3.1.180, 2.3.1.41), encoded by ssr:SALIVB_0391.
- Butyryl-ACP + Malonyl-acyl-carrierprotein- ⇌ ACP + CO2 + 3-Oxohexanoyl-[acp] in the cytosol. 3-oxo-hexanoyl-[acyl-carrier protein] synthase (EC 2.3.1.179, 2.3.1.180, 2.3.1.41), encoded by ssr:SALIVB_0391.
- NADP + D-3-Hydroxyhexanoyl-[acp] ⇌ 3-Oxohexanoyl-[acp] + NADPH in the cytosol. 3-Hydroxyhexanoyl-[Acyl-Carrier Protein] Reductase (EC 1.1.1.100, 2.3.1.85, 2.3.1.86), encoded by mro:MROS_1987 or ssr:SALIVB_0390 or dwd:DSCW_59070.
- Octanoyl-ACP + Malonyl-acyl-carrierprotein- ⇌ CO2 + 3-oxodecanoyl-acp + ACP in the cytosol. 3-oxo-decanoyl-[acyl-carrier protein] synthase (EC 2.3.1.179, 2.3.1.180, 2.3.1.41), encoded by ssr:SALIVB_0391.
- NADP + (R)-3-Hydroxydecanoyl-[acyl-carrier protein] ⇌ 3-oxodecanoyl-acp + NADPH + H+ in the cytosol. (3R)-3-Hydroxydecanoyl-[acyl-carrier-protein]:NADP+ oxidoreductase (EC 1.1.1.100, 2.3.1.85, 2.3.1.86), encoded by mro:MROS_1987 or ssr:SALIVB_0390 or dwd:DSCW_59070.
- Dodecanoyl-ACP + Malonyl-acyl-carrierprotein- ⇌ CO2 + 3-oxotetradecanoyl-acp + ACP in the cytosol. Beta-Ketoacyl-Acp Synthetase (EC 2.3.1.179, 2.3.1.180, 2.3.1.41), encoded by ssr:SALIVB_0391.
- NADP + HMA ⇌ 3-oxotetradecanoyl-acp + NADPH in the cytosol. 3-Oxo-Meristoyl-[Acyl-Carrier Protein] Reductase (EC 1.1.1.100, 2.3.1.85, 2.3.1.86), encoded by mro:MROS_1987 or ssr:SALIVB_0390 or dwd:DSCW_59070.
- Hexanoyl-ACP + H+ + Malonyl-acyl-carrierprotein- ⇌ CO2 + 3-oxooctanoyl-acp + ACP in the cytosol. 3-oxo-octanoyl-[acyl-carrier protein] synthase (EC 2.3.1.179, 2.3.1.180, 2.3.1.41), encoded by ssr:SALIVB_0391.
- NADP + (R)-3-Hydroxyoctanoyl-[acyl-carrier protein] ⇌ 3-oxooctanoyl-acp + NADPH + H+ in the cytosol. (3R)-3-Hydroxyoctanoyl-[acyl-carrier-protein]:NADP+ oxidoreductase (EC 1.1.1.100, 2.3.1.85, 2.3.1.86), encoded by mro:MROS_1987 or ssr:SALIVB_0390 or dwd:DSCW_59070.
- Acetyl-ACP + Malonyl-acyl-carrierprotein- ⇌ CO2 + Acetoacetyl-ACP + ACP in the cytosol. Acetoacetyl-[Acyl-Carrier Protein] Synthase (EC 2.3.1.179, 2.3.1.180, 2.3.1.41), encoded by ssr:SALIVB_0391.
- NADP + (R)-3-Hydroxybutanoyl-[acyl-carrier protein] ⇌ Acetoacetyl-ACP + NADPH in the cytosol. (3R)-3-Hydroxybutanoyl-[acyl-carrier protein]:NADP+ oxidoreductase (EC 1.1.1.100, 2.3.1.85, 2.3.1.86), encoded by mro:MROS_1987 or ssr:SALIVB_0390 or dwd:DSCW_59070.
- Decanoyl-ACP + Malonyl-acyl-carrierprotein- ⇌ CO2 + 3-oxododecanoyl-acp + ACP in the cytosol. 3-oxo-dodecanoyl-[acyl-carrier protein] synthase (EC 2.3.1.179, 2.3.1.180, 2.3.1.41), encoded by ssr:SALIVB_0391.
- NADP + D-3-Hydroxydodecanoyl-[acp] ⇌ 3-oxododecanoyl-acp + NADPH in the cytosol. 3-Oxo-Dodecanoyl-[Acyl-Carrier Protein] Reductase (EC 1.1.1.100, 2.3.1.85, 2.3.1.86), encoded by mro:MROS_1987 or ssr:SALIVB_0390 or dwd:DSCW_59070.
- hexadecanoyl-acp + H+ + Malonyl-acyl-carrierprotein- ⇌ CO2 + ACP + 3-Oxostearoyl-[acp] in the cytosol. 3-Oxoacyl-[Acyl-Carrier-Protein] Synthase Homolog (EC 2.3.1.-, 2.3.1.179, 2.3.1.41), encoded by ssr:SALIVB_0391.
- H+ + Malonyl-CoA + ACP ⇌ CoA + Malonyl-acyl-carrierprotein- in the cytosol. FabD (EC 2.3.1.39, 2.3.1.85, 2.3.1.86), encoded by stj:SALIVA_0366.
- H2O + Octanoyl-ACP ⇌ octanoate + H+ + ACP in the cytosol. Fatty-Acyl-Acp Hydrolase (N-C8:0) (EC 3.1.2.-, 3.1.2.14), encoded by strs:SSAL8618_04435.
- H2O + Decanoyl-ACP ⇌ Decanoate + H+ + ACP in the cytosol. Fatty-Acyl-Acp Hydrolase (N-C10:0) (EC 3.1.2.-, 3.1.2.14), encoded by strs:SSAL8618_04435.
- H2O + Dodecanoyl-ACP ⇌ ddca + H+ + ACP in the cytosol. 3.1.2.21-RXN (EC 3.1.2.14), encoded by strs:SSAL8618_04435.
- 3-Oxostearoyl-[acp] + NADPH + H+ ⇌ NADP + 3-Hydroxystearoyl-[acp] in the cytosol. 3-oxoacyl-[acyl-carrier-protein] reductase (EC 1.1.1.100), encoded by mro:MROS_1987 or ssr:SALIVB_0390 or dwd:DSCW_59070.
- 3-Hydroxystearoyl-[acp] ⇌ (2E)-Octadecenoyl-[acp] + H2O in the cytosol. 3-Hydroxyacyl-Thioester Dehydratase (EC 4.2.1.-), encoded by sga:GALLO_0342 or stc:str0390.
- Stearoyl-[acyl-carrier protein] + NAD ⇌ NADH + H+ + (2E)-Octadecenoyl-[acp] in the cytosol. Trans-Octadec-2-Enoyl-[Acyl-Carrier-Protein] Reductase (EC 1.3.1.-, 1.3.1.9), encoded by stf:Ssal_01805.
- ATP + Acetyl-CoA + H2CO3 → Malonyl-CoA + ADP + Phosphate + H+ in the cytosol. ACCOACr (EC 6.4.1.2), encoded by bok:DM82_1349 or ssah:HSISS4_00314 or stf:Ssal_01796 or ssah:HSISS4_00318 or ssah:HSISS4_00317.
- Palmitate + ATP + CoA → Palmitoyl-CoA + PPi + AMP + H+ in the cytosol. Acyl-Coenzyme A Ligase (EC 6.2.1.3), encoded by sez:Sez_1398.

Subsystem: Fatty acid biosynthesis